AGORA2 Escherichia coli KTE64: Others
Organism: Escherichia coli KTE64
6 reactions and 8 genes.

1. Carnityl-CoA dehydratse (CRNCDH), EC 4.2.1.149
   L-Carnitinyl-CoA ⇌ crotonobetainyl-CoA + H2O  (cytosol)
   Genes: WP_001295419.1 or A1U1_RS01750
   MetaNetX MNXR20191

2. 2,3-dihydroxybenzoate adenylate synthase (DHBS), EC 2.7.7.58
   2,3-Dihydroxybenzoate + ATP + H+ → (2,3-Dihydroxybenzoyl)adenylate + Diphosphate  (cytosol)
   Genes: A1U1_RS22145
   MetaNetX MNXR1543

3. Protein arginine iminohydrolase (PARGIH)
   L-Arginyl-Protein + H2O + H+ ⇌ Ammonium + Protein L-citrulline  (cytosol)
   Genes: A1U1_RS22445

4. NADPH protein-disulfide oxidoreductase (PRODTHLOX)
   NADP+ + Protein dithiol ⇌ H+ + NADPH + Protein disulfide  (cytosol)
   Genes: A1U1_RS03085
   MetaNetX MNXR7442

5. triphosphoribosyl-dephospho-CoA synthase (TPRDPCOAS)
   ATP + Dephospho-CoA + H+ ⇌ Adenine + 2-(5-triphosphoribosyl)-3-dephospho-CoA  (cytosol)
   Genes: WP_001295473.1 or A1U1_RS11725

6. Peptide-methionine thioredoxin-disulfide S-oxidoreductase (TRDOXOX)
   H2O + Peptide-L-methionine + Oxidized thioredoxin ⇌ Peptide-L-methionine (R)-S-oxide + Reduced thioredoxin  (cytosol)
   Genes: A1U1_RS15775
   MetaNetX MNXR85179